Cardiolipin Biosynthesis CL(i-13:0/i-16:0/18:0/18:2(9Z,11Z)) (PW602616)

Organism: Bos taurus
Category: Metabolic
Propagated by homology from PW459284

Description
Cardiolipin (CL) is an important component of the inner mitochondrial membrane where it constitutes about 20% of the total lipid composition. It is essential for the optimal function of numerous enzymes that are involved in mitochondrial energy metabolism (Wikipedia). Cardiolipin biosynthesis occurs mainly in the mitochondria, but there also exists an alternative synthesis route for CDP-diacylglycerol that takes place in the endoplasmic reticulum. This second route may supplement this pathway. All membrane-localized enzymes are coloured dark green in the image. First, dihydroxyacetone phosphate (or glycerone phosphate) from glycolysis is used by the cytosolic enzyme glycerol-3-phosphate dehydrogenase [NAD(+)] to synthesize sn-glycerol 3-phosphate. Second, the mitochondrial outer membrane enzyme glycerol-3-phosphate acyltransferase esterifies an acyl-group to the sn-1 position of sn-glycerol 3-phosphate to form 1-acyl-sn-glycerol 3-phosphate (lysophosphatidic acid or LPA). Third, the enzyme 1-acyl-sn-glycerol-3-phosphate acyltransferase converts LPA into phosphatidic acid (PA or 1,2-diacyl-sn-glycerol 3-phosphate) by esterifying an acyl-group to the sn-2 position of the glycerol backbone. PA is then transferred to the inner mitochondrial membrane to continue cardiolipin synthesis. Fourth, magnesium-dependent phosphatidate cytidylyltransferase catalyzes the conversion of PA into CDP-diacylglycerol. Fifth, CDP-diacylglycerol--glycerol-3-phosphate 3-phosphatidyltransferase synthesizes phosphatidylglycerophosphate (PGP). Sixth, phosphatidylglycerophosphatase and protein-tyrosine phosphatase dephosphorylates PGP to form phosphatidylglycerol (PG). Last, cardiolipin synthase catalyzes the synthesis of cardiolipin by transferring a phosphatidyl group from a second CDP-diacylglycerol to PG. It requires a divalent metal cation cofactor.

Proteins
Glycerol-3-phosphate dehydrogenase [NAD(+)], cytoplasmic (GPD1, Q5EA88); Glycerol-3-phosphate dehydrogenase [NAD(+)], cytoplasmic (GPD1, Q2HJE6); Phosphatidate cytidylyltransferase 2 (CDS2, A0JNC1); CDP-diacylglycerol--glycerol-3-phosphate 3-phosphatidyltransferase, mitochondrial (PGS1, Q2KJ28); Glycerol-3-phosphate acyltransferase; 1-Acyl-sn-glycerol-3-phosphate acyltransferase epsilon; Phosphatidylglycerophosphatase and protein-tyrosine phosphatase 1; Cardiolipin synthase

Genes in the diagram
GPAM, AGPAT4, PTPMT1, CRLS1

Metabolites
CDP-DG(i-13:0/i-16:0); Coenzyme A; Cytidine monophosphate; Cytidine triphosphate; Dihydroxyacetone phosphate; Glycerol 3-phosphate; Hydrogen Ion; Isohexadecanoyl-CoA; Isotridecanoyl-CoA; LysoPA(i-13:0/0:0); NAD; NADH; PA(i-13:0/i-16:0); PG(16:0/16:0); PGP(i-13:0/i-16:0); Phosphate; Pyrophosphate; Water

Reactions among these elements
1. Dihydroxyacetone phosphate + NADH => Glycerol 3-phosphate + NAD; enzyme: Glycerol-3-phosphate dehydrogenase [NAD(+)], cytoplasmic (GPD1)
2. Isotridecanoyl-CoA + Glycerol 3-phosphate => Coenzyme A + LysoPA(i-13:0/0:0); enzyme: Glycerol-3-phosphate acyltransferase
3. LysoPA(i-13:0/0:0) + Isohexadecanoyl-CoA => PA(i-13:0/i-16:0) + Coenzyme A; enzyme: 1-Acyl-sn-glycerol-3-phosphate acyltransferase epsilon
4. Cytidine triphosphate + PA(i-13:0/i-16:0) => Pyrophosphate + CDP-DG(i-13:0/i-16:0); enzyme: Phosphatidate cytidylyltransferase 2
5. CDP-DG(i-13:0/i-16:0) + Glycerol 3-phosphate => PGP(i-13:0/i-16:0) + Cytidine monophosphate; enzyme: CDP-diacylglycerol--glycerol-3-phosphate 3-phosphatidyltransferase, mitochondrial